bin_196 (David-Lee86/min-com-choc): glycerol degradation I
Organism: an organism or community that the file does not name
3 reactions and 5 genes.

reaction | equation | compartment | EC | gene rule | PMID
glycerol transport in/out via diffusion reversible | glycerol [extracellular] -> glycerol [cytosol] | several | - | - | -
ATP:glycerol 3-phosphotransferase | glycerol + ATP -> H+ + sn-glycerol 3-phosphate + ADP | cytosol | - | (bin_196_contig82_29752_30408_+) or (bin_196_contig82_29103_29513_+) | -
DL-glycerol 3-phosphate oxidase (misleading) | an electron-transfer quinone + sn-glycerol 3-phosphate -> an electron-transfer quinol + glycerone phosphate | cytosol | - | (bin_196_contig133_29943_30122_+) or (bin_196_contig133_31081_31452_+) or (bin_196_contig133_30091_30906_+) | -